# Cardiolipin Biosynthesis CL(i-12:0/a-13:0/20:0/22:0) (SMP0350575)

Organism: Homo sapiens
Category: Metabolite Pathway / Metabolic

## Description
Cardiolipin (CL) is an important component of the inner mitochondrial membrane where it constitutes about 20% of the total lipid composition. It is essential for the optimal function of numerous enzymes that are involved in mitochondrial energy metabolism (Wikipedia). Cardiolipin biosynthesis occurs mainly in the mitochondria, but there also exists an alternative synthesis route for CDP-diacylglycerol that takes place in the endoplasmic reticulum. This second route may supplement this pathway. All membrane-localized enzymes are coloured dark green in the image. First, dihydroxyacetone phosphate (or glycerone phosphate) from glycolysis is used by the cytosolic enzyme glycerol-3-phosphate dehydrogenase [NAD(+)] to synthesize sn-glycerol 3-phosphate. Second, the mitochondrial outer membrane enzyme glycerol-3-phosphate acyltransferase esterifies an acyl-group to the sn-1 position of sn-glycerol 3-phosphate to form 1-acyl-sn-glycerol 3-phosphate (lysophosphatidic acid or LPA). Third, the enzyme 1-acyl-sn-glycerol-3-phosphate acyltransferase converts LPA into phosphatidic acid (PA or 1,2-diacyl-sn-glycerol 3-phosphate) by esterifying an acyl-group to the sn-2 position of the glycerol backbone. PA is then transferred to the inner mitochondrial membrane to continue cardiolipin synthesis. Fourth, magnesium-dependent phosphatidate cytidylyltransferase catalyzes the conversion of PA into CDP-diacylglycerol. Fifth, CDP-diacylglycerol--glycerol-3-phosphate 3-phosphatidyltransferase synthesizes phosphatidylglycerophosphate (PGP). Sixth, phosphatidylglycerophosphatase and protein-tyrosine phosphatase dephosphorylates PGP to form phosphatidylglycerol (PG). Last, cardiolipin synthase catalyzes the synthesis of cardiolipin by transferring a phosphatidyl group from a second CDP-diacylglycerol to PG. It requires a divalent metal cation cofactor.

## Reactions among these elements
1. Dihydroxyacetone phosphate + NADH => Glycerol 3-phosphate + NAD; enzyme: Glycerol-3-phosphate dehydrogenase [NAD(+)], cytoplasmic (GPD1)
2. Isododecanoyl-CoA + Glycerol 3-phosphate => Coenzyme A + LysoPA(i-12:0/0:0); enzyme: Glycerol-3-phosphate acyltransferase (GPAM)
3. LysoPA(i-12:0/0:0) + Anteisotridecanoyl-CoA => PA(i-12:0/a-13:0) + Coenzyme A; enzyme: 1-Acyl-sn-glycerol-3-phosphate acyltransferase epsilon (AGPAT5)
4. Cytidine triphosphate + PA(i-12:0/a-13:0) => Pyrophosphate + CDP-DG(i-12:0/a-13:0); enzyme: Phosphatidate cytidylyltransferase 2 (CDS2)
5. CDP-DG(i-12:0/a-13:0) + Glycerol 3-phosphate => PGP(i-12:0/a-13:0) + Cytidine monophosphate; enzyme: CDP-diacylglycerol--glycerol-3-phosphate 3-phosphatidyltransferase, mitochondrial (PGS1)

## Proteins
Glycerol-3-phosphate dehydrogenase [NAD(+)], cytoplasmic (GPD1, P21695); 1-Acyl-sn-glycerol-3-phosphate acyltransferase epsilon (AGPAT5, Q9NUQ2); Phosphatidate cytidylyltransferase 2 (CDS2, O95674); CDP-diacylglycerol--glycerol-3-phosphate 3-phosphatidyltransferase, mitochondrial (PGS1, Q32NB8); Phosphatidylglycerophosphatase and protein-tyrosine phosphatase 1 (PTPMT1, Q8WUK0); Cardiolipin synthase (CRLS1, Q9UJA2); Glycerol-3-phosphate acyltransferase

## Genes in the diagram
GPAM

## Metabolites
Anteisotridecanoyl-CoA; CDP-DG(20:0/22:0); CDP-DG(i-12:0/a-13:0); Coenzyme A; Cytidine monophosphate; Cytidine triphosphate; Dihydroxyacetone phosphate; Glycerol 3-phosphate; Hydrogen Ion; Isododecanoyl-CoA; LysoPA(i-12:0/0:0); NAD; NADH; PA(i-12:0/a-13:0); PG(16:0/16:0); PGP(i-12:0/a-13:0); Phosphate; Pyrophosphate; Water

## References
PMID 16678169, PMID 21173190, PMID 22409430, PMID 18238778, PMID 16460752, PMID 24549054, PMID 7772607, PMID 14702039, PMID 17974005